GCF_012317185.1 (pascalaldo/bigg_models_data): Folate Metabolism
Organism: an organism or community that the file does not name
6 reactions and 5 genes.
The model file names no subsystems; reactions are grouped by the subsystem or pathway that their identifiers have in BiGG, VMH, KEGG or MetaCyc, so a group may be only a fragment of its pathway.

1. Folate reductase (FOLR2), EC 1.5.1.3
   Folate + Nicotinamide adenine dinucleotide phosphate - reduced + H+ -> 7,8-Dihydrofolate + Nicotinamide adenine dinucleotide phosphate  (cytosol)
   Genes: CLOINNGCF_012317185_10090

2. Formate-tetrahydrofolate ligase (FTHFLi), EC 6.3.4.3
   ATP + Formate + 5,6,7,8-Tetrahydrofolate -> 10-Formyltetrahydrofolate + ADP + Phosphate  (cytosol)
   Genes: CLOINNGCF_012317185_01400 or CLOINNGCF_012317185_21940

3. Methenyltetrahydrofolate cyclohydrolase (MTHFC), EC 1.5.1.15, 3.5.4.9
   H2O + 5,10-Methenyltetrahydrofolate <-> 10-Formyltetrahydrofolate + H+  (cytosol)
   Genes: CLOINNGCF_012317185_01400 or CLOINNGCF_012317185_21940

4. Glycolaldehyde dehydrogenase (GCALDD), EC 1.2.1.21
   Glycolaldehyde + H2O + Nicotinamide adenine dinucleotide -> Glycolate + 2 H+ + Nicotinamide adenine dinucleotide - reduced  (cytosol)
   Genes: CLOINNGCF_012317185_07890

5. Methylenetetrahydrofolate dehydrogenase (NADP) (MTHFD), EC 1.5.1.5
   5,10-Methylenetetrahydrofolate + Nicotinamide adenine dinucleotide phosphate <-> 5,10-Methenyltetrahydrofolate + Nicotinamide adenine dinucleotide phosphate - reduced  (cytosol)
   Genes: CLOINNGCF_012317185_01400

6. 5 10 methylenetetrahydrofolatereductase  NADPH (MTHFR3), EC 1.5.1.20
   2 H+ + 5,10-Methylenetetrahydrofolate + Nicotinamide adenine dinucleotide phosphate - reduced -> 5-Methyltetrahydrofolate + Nicotinamide adenine dinucleotide phosphate  (cytosol)
   Genes: CLOINNGCF_012317185_17725